model_Cparapsilosis_Clean (Jeong-Ih-Shin/polymicrobial-otitis-gem): Lysine biosynthesis
Organism: an organism or community that the file does not name
14 reactions and 10 genes.

- C05662_Homoisocitrate <=> C04002_(Z)-But-1-ene-1,2,4-tricarboxylate + C00001 in the cytoplasmic. Homoisocitrate <=> (Z)-But-1-ene-1,2,4-tricarboxylate + H2O (EC 4.2.1.114, 4.2.1.36), encoded by CPAR2_500690.
- C00024_Acetyl-CoA + C00026_2-Oxoglutarate + C00001 => C00010_CoA + C01251_(R)-2-Hydroxybutane-1,2,4-tricarboxylate in the cytoplasmic. (R)-2-Hydroxybutane-1,2,4-tricarboxylate + CoA => Acetyl-CoA + H2O + 2-Oxoglutarate, no gene assigned.
- C01251_(R)-2-Hydroxybutane-1,2,4-tricarboxylate <=> C04002_(Z)-But-1-ene-1,2,4-tricarboxylate + C00001 in the cytoplasmic. (R)-2-Hydroxybutane-1,2,4-tricarboxylate <=> (Z)-But-1-ene-1,2,4-tricarboxylate + H2O (EC 4.2.1.114), encoded by CPAR2_205320.
- C00003_NAD+ + C00449_N6-(L-1,3-Dicarboxypropyl)-L-lysine + C00001 <=> C00026_2-Oxoglutarate + C00004_NADH + C00080_H+ + C00047_L-Lysine in the cytoplasmic. N6-(L-1,3-Dicarboxypropyl)-L-lysine + NAD+ + H2O <=> L-Lysine + 2-Oxoglutarate + NADH + H+ (EC 1.5.1.7), encoded by CPAR2_500810.
- C00263_L-Homoserine + C00003_NAD+ <=> C00441_L-Aspartate 4-semialdehyde + C00004_NADH + C00080_H+ in the cytoplasmic. L-Homoserine + NAD+ <=> L-Aspartate 4-semialdehyde + NADH + H+ (EC 1.1.1.3), encoded by CPAR2_106630.
- C00003_NAD+ + C05662_Homoisocitrate <=> C00004_NADH + C00322_2-Oxoadipate + C00080_H+ + C00011 in the cytoplasmic. Homoisocitrate + NAD+ <=> 2-Oxoadipate + CO2 + NADH + H+ (EC 1.1.1.87, 1.1.1.286), encoded by CPAR2_802940.
- C00263_L-Homoserine + C00006_NADP+ <=> C00005_NADPH + C00441_L-Aspartate 4-semialdehyde + C00080_H+ in the cytoplasmic. L-Homoserine + NADP+ <=> L-Aspartate 4-semialdehyde + NADPH + H+ (EC 1.1.1.3), encoded by CPAR2_106630.
- C00006_NADP+ + C00449_N6-(L-1,3-Dicarboxypropyl)-L-lysine + C00001 <=> C04076_L-2-Aminoadipate 6-semialdehyde + C00005_NADPH + C00080_H+ + C00025_L-Glutamate in the cytoplasmic. N6-(L-1,3-Dicarboxypropyl)-L-lysine + NADP+ + H2O <=> L-Glutamate + L-2-Aminoadipate 6-semialdehyde + NADPH + H+ (EC 1.5.1.10), encoded by CPAR2_808420.
- C05535_alpha-Aminoadipoyl-S-acyl enzyme + C00005_NADPH + C00080_H+ <=> C04076_L-2-Aminoadipate 6-semialdehyde + C11482_Holo-Lys2 + C00006_NADP+ in the cytoplasmic. alpha-Aminoadipoyl-S-acyl enzyme + NADPH + H+ <=> L-2-Aminoadipate 6-semialdehyde + Holo-Lys2 + NADP+ (EC 1.2.1.95), encoded by CPAR2_108400.
- C11482_Holo-Lys2 + C05560_L-2-Aminoadipate adenylate => C05535_alpha-Aminoadipoyl-S-acyl enzyme + C00020_AMP in the cytoplasmic. L-2-Aminoadipate adenylate + Holo-Lys2 => alpha-Aminoadipoyl-S-acyl enzyme + AMP (EC 1.2.1.95), encoded by CPAR2_108400.
- C00005_NADPH + C00080_H+ + C03082_4-Phospho-L-aspartate => C00441_L-Aspartate 4-semialdehyde + C00009_Orthophosphate + C00006_NADP+ in the cytoplasmic. L-Aspartate 4-semialdehyde + Orthophosphate + NADP+ => 4-Phospho-L-aspartate + NADPH + H+ (EC 1.2.1.11), encoded by CPAR2_210860.
- C00956_L-2-Aminoadipate + C00026_2-Oxoglutarate <=> C00322_2-Oxoadipate + C00025_L-Glutamate in the cytoplasmic. L-2-Aminoadipate + 2-Oxoglutarate <=> 2-Oxoadipate + L-Glutamate (EC 2.6.1.39), encoded by CPAR2_213450.
- C00956_L-2-Aminoadipate + C00002_ATP => C00013_Diphosphate + C05560_L-2-Aminoadipate adenylate in the cytoplasmic. L-2-Aminoadipate + ATP => L-2-Aminoadipate adenylate + Diphosphate (EC 1.2.1.95), encoded by CPAR2_108400.
- C00049_L-Aspartate + C00002_ATP <=> C00008_ADP + C03082_4-Phospho-L-aspartate in the cytoplasmic. ATP + L-Aspartate <=> ADP + 4-Phospho-L-aspartate (EC 2.7.2.4), encoded by CPAR2_500540.